Cardiolipin Biosynthesis CL(i-12:0/i-13:0/a-13:0/a-15:0) (SMP0051406, PW052314)

Organism: Homo sapiens
Category: Disease

Summary
Cardiolipin (CL) is an important component of the inner mitochondrial membrane where it constitutes about 20% of the total lipid composition. It is essential for the optimal function of numerous enzymes that are involved in mitochondrial energy metabolism. (Wikipedia) Cardiolipin biosynthesis occurs mainly in the mitochondria, but there also exists an alternative synthesis route for CDP-diacylglycerol that takes place in the endoplasmic reticulum. This second route may supplement this pathway. All membrane-localized enzymes are coloured dark green in the image. First, dihydroxyacetone phosphate (or glycerone phosphate) from glycolysis is used by the cytosolic enzyme glycerol-3-phosphate dehydrogenase [NAD(+)] to synthesize sn-glycerol 3-phosphate. Second, the mitochondrial outer membrane enzyme glycerol-3-phosphate acyltransferase esterifies an acyl-group to the sn-1 position of sn-glycerol 3-phosphate to form 1-acyl-sn-glycerol 3-phosphate (lysophosphatidic acid or LPA). Third, the enzyme 1-acyl-sn-glycerol-3-phosphate acyltransferase converts LPA into phosphatidic acid (PA or 1,2-diacyl-sn-glycerol 3-phosphate) by esterifying an acyl-group to the sn-2 position of the glycerol backbone. PA is then transferred to the inner mitochondrial membrane to continue cardiolipin synthesis. Fourth, magnesium-dependent phosphatidate cytidylyltransferase catalyzes the conversion of PA into CDP-diacylglycerol. Fifth, CDP-diacylglycerol--glycerol-3-phosphate 3-phosphatidyltransferase synthesizes phosphatidylglycerophosphate (PGP). Sixth, phosphatidylglycerophosphatase and protein-tyrosine phosphatase dephosphorylates PGP to form phosphatidylglycerol (PG). Last, cardiolipin synthase catalyzes the synthesis of cardiolipin by transferring a phosphatidyl group from a second CDP-diacylglycerol to PG. It requires a divalent metal cation cofactor. Newly synthesized cardiolipins undergo remodeling, a process carried out by the enzyme tafazzin. A mutated tafazzin gene disrupts this post-synthetic remodeling and causes Barth syndrome (BTHS), an X-linked human disease (PMID: 16973164). BTHS patients seem to lack acyl specificity and consequently, many potential cardiolipin species can exist (PMID: 16226238).

Proteins
Phosphatidate cytidylyltransferase 2 (CDS2, O95674); Cardiolipin synthase (CRLS1, Q9UJA2); CDP-diacylglycerol--glycerol-3-phosphate 3-phosphatidyltransferase, mitochondrial (PGS1, Q32NB8); Glycerol-3-phosphate acyltransferase 1, mitochondrial (GPAM, Q9HCL2); Glycerol-3-phosphate dehydrogenase [NAD(+)], cytoplasmic (GPD1, P21695); Phosphatidylglycerophosphatase and protein-tyrosine phosphatase 1 (PTPMT1, Q8WUK0); 1-acyl-sn-glycerol-3-phosphate acyltransferase epsilon (AGPAT5, Q9NUQ2)

Metabolites
CDP-DG(a-13:0/a-15:0); CDP-DG(i-12:0/i-13:0); CL(i-12:0/i-13:0/a-13:0/a-15:0); Coenzyme A; Cytidine monophosphate; Cytidine triphosphate; Dihydroxyacetone phosphate; Glycerol 3-phosphate; Hydrogen Ion; Isododecanoyl-CoA; Isotridecanoyl-CoA; LPA(i-12:0/0:0); NAD; NADH; PA(i-12:0/i-13:0); PG(i-12:0/i-13:0); PGP(i-12:0/i-13:0); Phosphate; Pyrophosphate; Water

Steps
1. NADH + Dihydroxyacetone phosphate + Hydrogen Ion => NAD + Glycerol 3-phosphate; enzyme: Glycerol-3-phosphate dehydrogenase [NAD(+)], cytoplasmic (GPD1)
2. Isododecanoyl-CoA + Glycerol 3-phosphate => Coenzyme A + LPA(i-12:0/0:0); enzyme: Glycerol-3-phosphate acyltransferase 1, mitochondrial (GPAM)
3. LPA(i-12:0/0:0) + Isotridecanoyl-CoA => PA(i-12:0/i-13:0) + Coenzyme A; enzyme: 1-acyl-sn-glycerol-3-phosphate acyltransferase epsilon (AGPAT5)
4. PA(i-12:0/i-13:0) + Cytidine triphosphate => Pyrophosphate + CDP-DG(i-12:0/i-13:0); enzyme: Phosphatidate cytidylyltransferase 2 (CDS2); EC 2.7.7.41
5. CDP-DG(i-12:0/i-13:0) + Glycerol 3-phosphate => Cytidine monophosphate + PGP(i-12:0/i-13:0); enzyme: CDP-diacylglycerol--glycerol-3-phosphate 3-phosphatidyltransferase, mitochondrial (PGS1); EC 2.7.8.5
6. Water + PGP(i-12:0/i-13:0) => PG(i-12:0/i-13:0) + Phosphate; enzyme: Phosphatidylglycerophosphatase and protein-tyrosine phosphatase 1 (PTPMT1)
7. PG(i-12:0/i-13:0) + CDP-DG(a-13:0/a-15:0) => Cytidine monophosphate + CL(i-12:0/i-13:0/a-13:0/a-15:0); enzyme: Cardiolipin synthase (CRLS1)

Linked pathways
Glycolysis via Dihydroxyacetone phosphate

References
PMID 16678169, PMID 21173190, PMID 22409430, PMID 18238778, PMID 16460752, PMID 24549054, PMID 7772607, PMID 14702039, PMID 17974005